1127696.149 (emmamglass/ProbioticsAndWomensHealth): Purine metabolism
Organism: Porphyromonas catoniae F0037
65 reactions and 52 genes.
The model file names no subsystems; reactions are grouped by the subsystem or pathway that their identifiers have in BiGG, VMH, KEGG or MetaCyc, so a group may be only a fragment of its pathway.
Gene identifiers with a prefix, such as age:AA314_06455, appear to be sequence matches in KEGG and can belong to other species.

1. Sulfate Adenylyltransferase, EC 2.7.7.4
   APS + PPi → Sulfate + ATP  (cytosol)
   Genes: age:AA314_06455 or alus:STSP2_00020 or sno:Snov_3279 or rpc:RPC_4017 or fte:Fluta_3921 or aol:S58_11700

2. Adenylylsulfate Kinase, EC 2.7.1.25
   ATP + APS ⇌ 3-phosphoadenylylsulfate + ADP + H+  (cytosol)
   Genes: age:AA314_06455 or alus:STSP2_00020 or sno:Snov_3279 or rpc:RPC_4017 or aol:S58_11700

3. 5'-Nucleotidase, EC 3.1.3.5
   H2O + AMP → Adenosine + Phosphate  (cytosol)
   Genes: pgi:PG_2163 or vim:GWK91_15975

4. Purine Nucleoside Phosphorylase, EC 2.4.2.1
   Phosphate + Adenosine ⇌ Adenine + Ribose 1-phosphate  (cytosol)
   Genes: pgi:PG_0558

5. Deoxyadenosine:orthophosphate ribosyltransferase, EC 2.4.2.1
   Adenine + deoxyribose-1-phosphate → Phosphate + Deoxyadenosine  (cytosol)
   Genes: pgi:PG_0558

6. ADENPRIBOSYLTRAN-RXN, EC 2.4.2.7, 2.4.2.8
   PRPP + Adenine → PPi + AMP + H+  (cytosol)
   Genes: pgi:PG_0792

7. Inosine:Phosphate Alpha-D-Ribosyltransferase, EC 2.4.2.1, 2.4.2.15
   HYXN + Ribose 1-phosphate → Phosphate + Inosine  (cytosol)
   Genes: pgi:PG_0558

8. 5'-AMP nucleotidase, EC 3.1.3.5, 3.1.3.99
   IMP + H2O ⇌ Inosine + Phosphate  (cytosol)
   Genes: pgi:PG_2163 or vim:GWK91_15975

9. Xanthosine:Orthophosphate Ribosyltransferase, EC 2.4.2.-, 2.4.2.1
   XAN + Ribose 1-phosphate → Phosphate + Xanthosine  (cytosol)
   Genes: pgi:PG_0558

10. Purine Nucleoside Phosphorylase, EC 2.4.2.1, 2.4.2.15
   Guanine + Ribose 1-phosphate → Phosphate + Guanosine  (cytosol)
   Genes: pgi:PG_0558

11. 5'-AMP nucleotidase, EC 3.1.3.5
   H2O + GMP ⇌ Guanosine + Phosphate  (cytosol)
   Genes: pgi:PG_2163 or vim:GWK91_15975

12. 2'-Deoxyadenosine 5'-monophosphate phosphohydrolase, EC 3.1.3.5
   dAMP + H2O → Deoxyadenosine + Phosphate  (cytosol)
   Genes: pgi:PG_2163 or vim:GWK91_15975

13. Phosphoribosylaminoimidazole-Succinocarboxamide Synthetase, EC 6.3.2.6
   L-Aspartate + 5'-Phosphoribosyl-4-carboxy-5-aminoimidazole + ATP → SAICAR + ADP + Phosphate + 2 H+  (cytosol)
   Genes: pcre:NCTC12858_01500

14. 6-N-(1,2-Dicarboxyethyl)Amp Amp-Lyase, EC 4.3.2.2
   SAICAR ⇌ Fumarate + AICAR  (cytosol)
   Genes: pgi:PG_1123

15. 6-N-(1,2-dicarboxyethyl)AMP AMP-lyase, EC 4.3.2.2
   Adenylosuccinate ⇌ AMP + Fumarate  (cytosol)
   Genes: pgi:PG_1123

16. 10-Formyltetrahydrofolate:5'-phosphoribosyl-5-amino-4-, EC 2.1.2.3
   10-Formyltetrahydrofolate + AICAR ⇌ Tetrahydrofolate + FAICAR  (cytosol)
   Genes: pgn:PGN_0865

17. Phosphoribosylglycinamide Formyltransferase, EC 2.1.2.2
   10-Formyltetrahydrofolate + GAR ⇌ H+ + Tetrahydrofolate + N-Formyl-GAR  (cytosol)
   Genes: pgi:PG_1766

18. Phosphoribosylformylglycinamidine Synthase, EC 6.3.5.3
   H2O + ATP + L-Glutamine + N-Formyl-GAR → 5'-Phosphoribosylformylglycinamidine + ADP + Phosphate + L-Glutamate + H+  (cytosol)
   Genes: pgn:PGN_1666

19. Phosphoribosylformylglycinamidine Cyclo-Ligase, EC 6.3.3.1
   ATP + 5'-Phosphoribosylformylglycinamidine ⇌ AIR + ADP + Phosphate + H+  (cytosol)
   Genes: erm:EYR00_11420 or pary:A4V02_09345

20. IMP 1,2-hydrolase (decyclizing), EC 2.1.2.3, 3.5.4.10
   FAICAR → H2O + IMP  (cytosol)
   Genes: pgn:PGN_0865

21. ADENYLOSUCCINATE-SYNTHASE-RXN, EC 6.3.4.4
   GTP + L-Aspartate + IMP → GDP + Adenylosuccinate + Phosphate + 2 H+  (cytosol)
   Genes: pgn:PGN_1504

22. IMP dehydrogenase, EC 1.1.1.205
   H2O + NAD + IMP ⇌ NADH + H+ + XMP  (cytosol)
   Genes: gvg:HMPREF0421_20943 or pgt:PGTDC60_1642

23. Gmp Synthetase, EC 6.3.4.1, 6.3.5.2
   ATP + NH3 + XMP → PPi + AMP + GMP + 3 H+  (cytosol)
   Genes: pgi:PG_0589

24. Guanylate Kinase, EC 2.7.4.8
   ATP + H+ + GMP ⇌ ADP + GDP  (cytosol)
   Genes: pdi:BDI_0156

25. GMP synthase, EC 6.3.5.2
   H2O + ATP + L-Glutamine + XMP → PPi + AMP + L-Glutamate + 3 H+ + GMP  (cytosol)
   Genes: pgi:PG_0589

26. Xanthosine 5'-Phosphate Phosphohydrolase, EC 3.1.3.5
   H2O + XMP → Xanthosine + Phosphate  (cytosol)
   Genes: pgi:PG_2163 or vim:GWK91_15975

27. Adenylate Cyclase, Nucleus, EC 4.6.1.1
   ATP → cAMP + PPi + H+  (cytosol)
   Genes: oxy:HCG48_15465 or pdi:BDI_3761 or pagh:NIES204_26550 or rhl:LPU83_pLPU83d0820 or oac:Oscil6304_4850 or msl:Msil_1887

28. Guanylate Cyclase, Nucleus, EC 4.6.1.1, 4.6.1.2
   GTP → cGMP + PPi + H+  (cytosol)
   Genes: oxy:HCG48_15465 or pdi:BDI_3761 or pagh:NIES204_26550 or rhl:LPU83_pLPU83d0820 or oac:Oscil6304_4850 or msl:Msil_1887

29. Glutamine Ribosylpyrophosphate 5-Phosphate Amidotransferase, EC 2.4.2.14
   PRPP + H2O + L-Glutamine → 5-Phosphoribosylamine + PPi + L-Glutamate + H+  (cytosol)
   Genes: max:MMALV_13560 or pgn:PGN_1445

30. Phosphoribosylglycinamide Synthetase, EC 6.3.4.13
   ATP + Glycine + 5-Phosphoribosylamine → ADP + Phosphate + H+ + GAR  (cytosol)
   Genes: pgi:PG_1360

31. 3.6.4.9-RXN, EC 3.6.1.15, 3.6.1.3, 3.6.1.5
   H2O + ATP → ADP + Phosphate + H+  (cytosol)
   Genes: osp:Odosp_3369 or nwr:E3U44_12035 or kur:ASO14_290

32. Gtp Diphosphokinase, EC 2.7.6.5
   ATP + GTP ⇌ Guanosine 5'-triphosphate,3'-diphosphate + AMP + 2 H+  (cytosol)
   Genes: pgn:PGN_0465 or pgn:PGN_1757

33. Guanosine-5'-Triphosphate,3'-Diphosphate Pyrophosphatase, EC 3.6.1.11, 3.6.1.40
   H2O + Guanosine 5'-triphosphate,3'-diphosphate → Phosphate + H+ + Guanosine 3',5'-bis(diphosphate)  (cytosol)
   Genes: thet:F1847_00030 or boa:Bovatus_01208

34. Guanosine-3',5'-bis(diphosphate) 3'-pyrophosphohydrolase, EC 3.1.7.2
   Guanosine 3',5'-bis(diphosphate) + H2O → PPi + GDP  (cytosol)
   Genes: pgn:PGN_0465 or pgn:PGN_1757

35. 2'-Deoxyguanosine 5'-diphosphate:oxidized-thioredoxin, EC 1.17.4.1
   GDP + trdrd ⇌ H2O + dGDP + trdox  (cytosol)
   Genes: bcad:DBX24_06560 or este:HNV03_02680 or erb:A4V01_17815

36. Dgmp Phosphotransferase, EC 2.7.4.12, 2.7.4.8
   ATP + H+ + dGMP ⇌ ADP + dGDP  (cytosol)
   Genes: pdi:BDI_0156

37. dATP:pyruvate O2-phosphotransferase, EC 2.7.1.40
   Phosphoenolpyruvate + H+ + dGDP ⇌ Pyruvate + dGTP  (cytosol)
   Genes: pdi:BDI_3302

38. GTP:pyruvate 2-O-phosphotransferase, EC 2.7.1.40
   GDP + Phosphoenolpyruvate + H+ ⇌ Pyruvate + GTP  (cytosol)
   Genes: pdi:BDI_3302

39. dATP:pyruvate 2-O-phosphotransferase, EC 2.7.1.40
   Phosphoenolpyruvate + H+ + dADP ⇌ Pyruvate + dATP  (cytosol)
   Genes: pdi:BDI_3302

40. 2'-Deoxyadenosine 5'-Triphosphate:Oxydized-Thioredoxin 2'-Oxidoreductase, EC 1.17.4.2
   ATP + trdrd ⇌ H2O + dATP + trdox  (cytosol)
   Genes: ote:Oter_1788

41. 2'-Deoxyadenosine 5'-diphosphate:oxidized-thioredoxin, EC 1.17.4.1
   ADP + trdrd ⇌ H2O + dADP + trdox  (cytosol)
   Genes: bcad:DBX24_06560 or este:HNV03_02680 or erb:A4V01_17815

42. Atp:Damp Phosphotransferase, EC 2.7.4.11, 2.7.4.3
   ATP + H+ + dAMP ⇌ ADP + dADP  (cytosol)
   Genes: pdi:BDI_1898

43. 2'-Deoxyguanosine 5'-Triphosphate:Oxydized-Thioredoxin 2'-Oxidoreductase, EC 1.17.4.2
   GTP + trdrd ⇌ H2O + dGTP + trdox  (cytosol)
   Genes: ote:Oter_1788

44. 2'-Deoxyguanosine 5'-triphosphate diphosphohydrolase, EC 3.6.1.-, 3.6.1.19
   H2O + dGTP → PPi + 2 H+ + dGMP  (cytosol)
   Genes: pgt:PGTDC60_0698 or pgi:PG_1703

45. 2'-Deoxyguanosine 5'-monophosphate phosphohydrolase, EC 3.1.3.5
   dGMP + H2O → Deoxyguanosine + Phosphate  (cytosol)
   Genes: pgi:PG_2163 or vim:GWK91_15975

46. dGTP triphosphohydrolase, EC 3.1.5.1
   H2O + dGTP ⇌ Deoxyguanosine + H+ + Triphosphate  (cytosol)
   Genes: pcre:NCTC12858_01074

47. Allantoinase, EC 3.5.2.5
   (S)-(+)-allantoin + H2O → Allantoate + H+  (cytosol)
   Genes: psya:AOT82_210

48. Deoxyguanosine:orthophosphate ribosyltransferase, EC 2.4.2.1, 2.4.2.4
   Guanine + deoxyribose-1-phosphate → Phosphate + Deoxyguanosine  (cytosol)
   Genes: pgi:PG_0558

49. Deoxyinosine:orthophosphate ribosyltransferase, EC 2.4.2.1, 2.4.2.4
   HYXN + deoxyribose-1-phosphate → Deoxyinosine + Phosphate  (cytosol)
   Genes: pgi:PG_0558

50. APS:ATP adenylyltransferase, EC 2.7.7.53
   ATP + APS → AppppA + Sulfate + H+  (cytosol)
   Genes: micg:GJV80_04900

51. ADP:ATP adenylyltransferase, EC 2.7.7.53
   ATP + ADP → Phosphate + H+ + AppppA  (cytosol)
   Genes: micg:GJV80_04900

52. Bis(5'-Adenosyl)-Triphosphatase, EC 3.6.1.29
   ApppA + H2O → ADP + AMP + H+  (cytosol)
   Genes: kba:A0U89_01885

53. Hypoxanthine Phosphoribosyltransferase, EC 2.4.2.8
   PRPP + HYXN → PPi + H+ + IMP  (cytosol)
   Genes: pgi:PG_0792

54. Diphosphate 5-Phospho-Alpha-D-Ribosyltransferase, EC 2.4.2.22, 2.4.2.7, 2.4.2.8
   PRPP + Guanine → PPi + H+ + GMP  (cytosol)
   Genes: pgi:PG_0792

55. Xmp:Pyrophosphate Phosphoribosyltransferase, EC 2.4.2.22, 2.4.2.8
   PRPP + XAN → PPi + H+ + XMP  (cytosol)
   Genes: pgi:PG_0792

56. 2'-Deoxyinosine-5'-triphosphate pyrophosphohydrolase, EC 3.6.1.-, 3.6.1.19
   dITP + H2O → dIMP + PPi + 2 H+  (cytosol)
   Genes: pgt:PGTDC60_0698 or pgi:PG_1703

57. XTP pyrophosphohydrolase, EC 3.6.1.-, 3.6.1.19, 3.6.1.66
   XTP + H2O → PPi + 2 H+ + XMP  (cytosol)
   Genes: pgt:PGTDC60_0698 or pgi:PG_1703

58. GTP diphosphohydrolase (diphosphate-forming), EC 3.6.1.19, 3.6.1.8
   H2O + GTP → PPi + 2 H+ + GMP  (cytosol)
   Genes: pgt:PGTDC60_0698 or pgi:PG_1703

59. Inosine 5'-triphosphate pyrophosphohydrolase, EC 3.6.1.-, 3.6.1.19, 3.6.1.8
   H2O + ITP → PPi + 2 H+ + IMP  (cytosol)
   Genes: pgt:PGTDC60_0698 or pgi:PG_1703

60. 2',3'-Cyclic GMP 3'-nucleotidohydrolase, EC 3.1.4.16
   2',3'-Cyclic GMP + H2O ⇌ Gp + H+  (cytosol)
   Genes: pgn:PGN_0282 or vim:GWK91_15975

61. 3'-nucleotidase (GMP), EC 3.1.3.6
   H2O + Gp → Phosphate + Guanosine  (cytosol)
   Genes: pgn:PGN_0282 or vim:GWK91_15975

62. 2',3'-Cyclic AMP 3'-nucleotidohydrolase, EC 3.1.4.16
   2',3'-Cyclic AMP + H2O ⇌ 3'-AMP + H+  (cytosol)
   Genes: pgn:PGN_0282 or vim:GWK91_15975

63. 3'-Adenosine monophosphate phosphohydrolase, EC 3.1.3.6
   H2O + 3'-AMP → Phosphate + Adenosine  (cytosol)
   Genes: pgn:PGN_0282 or vim:GWK91_15975

64. Adenylokinase, EC 2.7.4.3
   ATP + AMP + H+ ⇌ 2 ADP  (cytosol)
   Genes: pdi:BDI_1898

65. 5-carboxyamino-1-(5-phospho-D-ribosyl)imidazole carboxymutase, EC 5.4.99.18
   5'-Phosphoribosyl-4-carboxy-5-aminoimidazole → 5-phosphoribosyl-5-carboxyaminoimidazole + H+  (cytosol)
   Genes: pgi:PG_0951

Genes: pgi:PG_0589, age:AA314_06455, alus:STSP2_00020, sno:Snov_3279, rpc:RPC_4017, fte:Fluta_3921, aol:S58_11700, pgi:PG_2163, vim:GWK91_15975, pcre:NCTC12858_01500, pgn:PGN_1504, oxy:HCG48_15465, pdi:BDI_3761, pagh:NIES204_26550, rhl:LPU83_pLPU83d0820, oac:Oscil6304_4850, msl:Msil_1887, pgn:PGN_0865, max:MMALV_13560, pgn:PGN_1445, pgi:PG_1766, osp:Odosp_3369, nwr:E3U44_12035, kur:ASO14_290, pgn:PGN_0465, pgn:PGN_1757, bcad:DBX24_06560, este:HNV03_02680, erb:A4V01_17815, gvg:HMPREF0421_20943, pgt:PGTDC60_1642, pdi:BDI_0156, psya:AOT82_210, pgi:PG_0558, pgn:PGN_1666, micg:GJV80_04900, thet:F1847_00030, boa:Bovatus_01208, pgi:PG_1360, kba:A0U89_01885, erm:EYR00_11420, pary:A4V02_09345, pgi:PG_0792, ote:Oter_1788, pgi:PG_1123, pgt:PGTDC60_0698, pgi:PG_1703, pgn:PGN_0282, pdi:BDI_3302, pcre:NCTC12858_01074, pdi:BDI_1898, pgi:PG_0951